One subsystem of Path2Models BMID000000142093, a genome-scale metabolic model of Escherichia coli O104:H4 (strain 2011C-3493): 10 reactions and 11 genes.
The model assigns no subsystems; reactions are grouped by the KEGG pathway of their KEGG reaction, so a group may be only a fragment of its pathway. Arrows are two-way because the pipeline did not curate directions.

reaction | equation | compartment | EC | gene rule | PMID
R07765 | H(+) + NADH(2-) + (2E)-Octadecenoyl-[acp] <=> Octadecanoyl-[acyl-carrier protein] + NAD(+) | intracellular | 1.3.1.93 | O3K_13890 | -
R07764 | H2O + (2E)-Octadecenoyl-[acp] <=> 3-Hydroxyoctadecanoyl-[acp] | intracellular | 4.2.1.134 | O3K_20670 | -
R07763 | H(+) + 3-Oxostearoyl-[acp] + NADPH <=> 3-Hydroxyoctadecanoyl-[acp] + NADP(+) | intracellular | 1.1.1.100 | O3K_15095 | -
R07759 | H(+) + 3-oxooctadecanoyl-CoA(4-) + NADPH <=> 3-hydroxyoctadecanoyl-CoA(4-) + NADP(+) | intracellular | 1.1.1.-, 1.1.1.211, 1.1.1.330 | O3K_15095 | -
R07762 | CO(2) + 3-Oxostearoyl-[acp] + holo-[acyl-carrier protein] <=> carboxyacetyl-[acyl-carrier protein] + palmitoyl-[acyl-carrier protein] | intracellular | 2.3.1.179, 2.3.1.199, 2.3.1.41 | O3K_15085 or O3K_07880 | -
R07951 | H2O + (2E,6Z,9Z,12Z,15Z,18Z)-Tetracosahexa-2,6,9,12,15,18-enoyl-CoA <=> (6Z,9Z,12Z,15Z,18Z)-3-Hydroxytetracosapenta-6,9,12,15,18-enoyl-CoA | intracellular | 4.2.1.- | O3K_07790 or O3K_24635 | -
Palmitoyl-CoA hydrolase | H2O + palmitoyl-CoA <=> H(+) + palmitate + CoA | intracellular | 3.1.2.2, 3.1.2.22 | O3K_14380 or O3K_19230 or O3K_19020 or O3K_10925 | -
Stearoyl-CoA hydrolase | H2O + stearoyl-CoA(4-) <=> H(+) + CoA + stearate | intracellular | 3.1.2.2, 3.1.2.20 | O3K_19230 or O3K_19020 | -
Oleoyl-CoA hydrolase | H2O + oleoyl-CoA(4-) <=> H(+) + CoA + oleate | intracellular | 3.1.2.-, 3.1.2.2, 3.1.2.20 | O3K_19230 or O3K_19020 | -
R07935 | H2O + (2E,6Z,9Z,12Z,15Z,18Z,21Z)-Tetracosahepta-2,6,9,12,15,18,21-enoyl- CoA <=> (6Z,9Z,12Z,15Z,18Z,21Z)-3-Hydroxytetracosahexa-6,9,12,15,18,21- enoyl-CoA | intracellular | 4.2.1.-, 4.2.1.74 | O3K_07790 or O3K_24635 | -

Subsystem: Biosynthesis of unsaturated fatty acids